One subsystem of SRR9206146.asm1 (Gibbons-Lab/2021_microbiome_course_data), a genome-scale metabolic model of an organism or community that the file does not name: 12 reactions and 9 genes.
The model file names no subsystems; reactions are grouped by the subsystem or pathway that their identifiers have in BiGG, VMH, KEGG or MetaCyc, so a group may be only a fragment of its pathway.

reaction | equation | compartment | EC | gene rule | PMID
Beta-glucosidase | Cellobiose + H2O ⇌ 2 D-Glucose | cytosol | 3.2.1.21, 3.2.1.74 | k141_194_88 or k141_51_74 | -
Maltose 6  phosphate glucosidase | H2O + Maltose 6'-phosphate ⇌ D-Glucose 6-phosphate + D-Glucose | cytosol | 3.2.1.122 | - | -
Beta-glucoside kinase | ATP + Cellobiose + H2O → ADP + D-Glucose 6-phosphate + D-Glucose + H+ | cytosol | - | k141_190_58 | -
Glycogen synthase  ADPGlc   4 units | 4 ADPglucose → 4 ADP + Glycogen 4 units linear glucan + 4 H+ | cytosol | - | - | -
1 4 alpha glucan branching enzyme  glyg4n   bglyg4n | Glycogen 4 units linear glucan → Branching glycogen 4 units | cytosol | - | - | -
Glycogen debranching enzyme  bglyg4n   glyg4n | Branching glycogen 4 units → Glycogen 4 units linear glucan | cytosol | - | k141_81_2 | -
Isoamylase | Branching glycogen 4 units + H2O → Maltotetraose | cytosol | - | k141_81_2 | -
RXN-12960 | ATP + Maltose ⇌ ADP + H+ + Alpha-maltose 1-phosphate | cytosol | - | k141_177_2 | -
Maltosyltransferase  4 units specific | 2 Alpha-maltose 1-phosphate → Glycogen 4 units linear glucan + 2 Phosphate | cytosol | - | - | -
Alpha glucosidase | H2O + Maltose → 2 D-Glucose | cytosol | 3.2.1.20 | k141_299_19 or k141_51_90 | -
MNXR86162 | Maltose + Phosphate → H2O + Maltose 6'-phosphate | cytosol | - | k141_531_20 | -
PGMT_2 | Beta D Glucose 1 phosphate → D-Glucose 6-phosphate | cytosol | - | k141_429_9 | -

Subsystem: Starch and sucrose metabolism